Path2Models BMID000000142428: Aminoacyl-tRNA biosynthesis
Organism: Acinetobacter baumannii (strain TCDC-AB0715)
23 reactions and 26 genes.
The model assigns no subsystems; reactions are grouped by the KEGG pathway of their KEGG reaction, so a group may be only a fragment of its pathway. Arrows are two-way because the pipeline did not curate directions.

reaction | equation | compartment | EC | gene rule | PMID
10-Formyltetrahydrofolate:L-methionyl-tRNA N-formyltransferase | (6S)-5,6,7,8-tetrahydrofolate + N-formylmethionyl-tRNA(fMet) ⇌ 10-formyltetrahydrofolate(2-) + Met-tRNA(Met) | intracellular | 2.1.2.9 | ABTW07_3860 | -
L-Methionine:tRNAMet ligase (AMP-forming) | H(+) + diphosphate(3-) + AMP + Met-tRNA(Met) ⇌ ATP + L-methionine zwitterion + tRNA(Met) | intracellular | 6.1.1.10 | ABTW07_0768 | -
L-Cysteine:tRNA(Cys) ligase (AMP-forming) | H(+) + ATP + L-cysteine zwitterion + tRNA(Cys) ⇌ diphosphate(3-) + AMP + L-cysteinyl-tRNA(Cys) | intracellular | 6.1.1.16 | ABTW07_1407 | -
L-glutamate:tRNA(Glu) ligase (AMP-forming) | ATP + L-glutamate + tRNA(Glu) ⇌ diphosphate(3-) + AMP + L-glutamyl-tRNA(Glu) | intracellular | 6.1.1.17, 6.1.1.24 | ABTW07_3619 | -
Glu-tRNA(Gln):L-glutamine amido-ligase(ADP-forming) | H2O + ATP + L-glutamine zwitterion + L-glutamyl-tRNA(Glu) ⇌ 2 H(+) + ADP + L-glutamate + Gln-tRNA(Gln) + phosphate | intracellular | 6.3.5.7 | ABTW07_3254 or ABTW07_3255 or ABTW07_3256 | -
L-Glutamine:tRNA(Gln) ligase (AMP-forming) | H(+) + diphosphate(3-) + AMP + Gln-tRNA(Gln) ⇌ ATP + L-glutamine zwitterion + tRNA(Gln) | intracellular | 6.1.1.18 | ABTW07_2500 | -
Asp-tRNA(Asn):L-glutamine amido-ligase (ADP-forming) | H2O + ATP + L-glutamine zwitterion + L-aspartyl-tRNA(Asn) ⇌ 2 H(+) + ADP + L-glutamate + Asn-tRNA(Asn) + phosphate | intracellular | 6.3.5.6 | ABTW07_3254 or ABTW07_3255 or ABTW07_3256 | -
L-Isoleucine:tRNA(Ile) ligase (AMP-forming) | H(+) + diphosphate(3-) + AMP + L-isoleucyl-tRNA(Ile) ⇌ L-isoleucine zwitterion + ATP + tRNA(Ile) | intracellular | 6.1.1.5 | ABTW07_0050 | -
L-Histidine:tRNA(His) ligase (AMP-forming) | H(+) + diphosphate(3-) + AMP + L-histidyl-tRNA(His) ⇌ L-histidine zwitterion + ATP + tRNA(His) | intracellular | 6.1.1.21 | ABTW07_0542 | -
L-Phenylalanine:tRNA(Ala) ligase (AMP-forming) | H(+) + diphosphate(3-) + AMP + L-phenylalanyl-tRNA(Phe) ⇌ ATP + tRNA(Phe) + L-phenylalanine | intracellular | 6.1.1.20 | ABTW07_0634 or ABTW07_0635 | -
L-Arginine:tRNA(Arg) ligase (AMP-forming) | 2 H(+) + diphosphate(3-) + AMP + Arg-tRNA(Arg) ⇌ ATP + L-argininium(1+) + tRNA(Arg) | intracellular | 6.1.1.19 | ABTW07_0163 | -
glycine:tRNA(Gly) ligase (AMP-forming) | H(+) + diphosphate(3-) + AMP + glycyl-tRNA(Gly) ⇌ glycine + ATP + tRNA(Gly) | intracellular | 6.1.1.14 | ABTW07_3532 or ABTW07_3533 | -
L-Aspartate:tRNA(Asp) ligase (AMP-forming) | ATP + L-aspartate(1-) + tRNA(Asp) ⇌ diphosphate(3-) + AMP + L-aspartyl-tRNA(Asn) | intracellular | 6.1.1.12, 6.1.1.23 | ABTW07_3363 | -
L-Serine:tRNA(Ser) ligase (AMP-forming) | H(+) + diphosphate(3-) + AMP + L-seryl-tRNA(Ser) ⇌ ATP + L-serine + tRNA(Ser) | intracellular | 6.1.1.11 | ABTW07_3200 | -
L-serine:tRNASec ligase (AMP-forming) | H(+) + ATP + L-serine + tRNA(Sec) ⇌ diphosphate(3-) + AMP + L-seryl-tRNA(Sec) | intracellular | 6.1.1.11 | ABTW07_3200 | -
L-Valine:tRNAVal ligase (AMP-forming) | H(+) + diphosphate(3-) + AMP + L-valyl-tRNA(Val) ⇌ L-valine zwitterion + ATP + tRNA(Val) | intracellular | 6.1.1.9 | ABTW07_3216 | -
L-Alanine:tRNA(Ala) ligase (AMP-forming) | H(+) + diphosphate(3-) + AMP + Ala-tRNA(Ala) ⇌ ATP + L-alanine zwitterion + tRNA(Ala) | intracellular | 6.1.1.7 | ABTW07_1341 | -
L-Lysine:tRNALys ligase (AMP-forming) | H(+) + ATP + L-lysinium(1+) + MNXM95609 ⇌ diphosphate(3-) + AMP + L-lysyl-tRNA(Lys) | intracellular | 6.1.1.6 | ABTW07_1088 or ABTW07_3102 | -
L-Leucine:tRNA(Leu) ligase (AMP-forming) | H(+) + diphosphate(3-) + AMP + Leu-tRNA(Leu) ⇌ L-leucine zwitterion + ATP + tRNA(Leu) | intracellular | 6.1.1.4 | ABTW07_0578 | -
L-Threonine:tRNA(Thr) ligase (AMP-forming) | H(+) + diphosphate(3-) + AMP + L-threonyl-tRNA(Thr) ⇌ L-threonine zwitterion + ATP + tRNA(Thr) | intracellular | 6.1.1.3 | ABTW07_0624 | -
L-Tryptophan -tRNA(Trp) ligase (AMP-forming) | H(+) + diphosphate(3-) + AMP + L-tryptophyl-tRNA(Trp) ⇌ ATP + tRNA(Trp) + L-tryptophan zwitterion | intracellular | 6.1.1.2 | ABTW07_3173 | -
L-Tyrosine:tRNA(Tyr) ligase (AMP-forming) | H(+) + diphosphate(3-) + AMP + L-tyrosyl-tRNA(Tyr) ⇌ ATP + L-tyrosine zwitterion + tRNA(Tyr) | intracellular | 6.1.1.1 | ABTW07_3865 | -
L-proline:tRNA(Pro) ligase (AMP-forming) | H(+) + diphosphate(3-) + AMP + L-prolyl-tRNA(Pro) ⇌ L-proline + ATP + tRNA(Pro) | intracellular | 6.1.1.15 | ABTW07_3287 | -

Genes: ABTW07_3860, ABTW07_3619, ABTW07_0050, ABTW07_0542, ABTW07_0634, ABTW07_0635, ABTW07_0163, ABTW07_2500, ABTW07_1407, ABTW07_3532, ABTW07_3533, ABTW07_3363, ABTW07_3200, ABTW07_0768, ABTW07_3216, ABTW07_1341, ABTW07_1088, ABTW07_3102, ABTW07_0578, ABTW07_0624, ABTW07_3173, ABTW07_3865, ABTW07_3287, ABTW07_3254, ABTW07_3255, ABTW07_3256